Lactobacillus sp. HMSC073D04 (Tjmoutinho/Lactobacillus): Nicotinate and nicotinamide metabolism
Organism: Lactobacillus sp. HMSC073D04
10 reactions and 9 genes.
The model file names no subsystems; reactions are grouped by the subsystem or pathway that their identifiers have in BiGG, VMH, KEGG or MetaCyc, so a group may be only a fragment of its pathway.

1. N-Ribosylnicotinamide:orthophosphate ribosyltransferase (rxn01646_c), EC 2.4.2.1
   Phosphate + N-Ribosylnicotinamide ⇌ H+ + Nicotinamide + Ribose 1-phosphate  (cytosol)
   Genes: 1739528_._3_._peg_._71

2. Nicotinamide amidohydrolase (rxn00938_c), EC 3.5.1.19, 3.5.1.4
   H2O + Nicotinamide → NH3 + Niacin  (cytosol)
   Genes: 1739528_._3_._peg_._793

3. Nicotinate D-ribonucleoside:orthophosphate ribosyltransferase (rxn01647_c), EC 2.4.2.1
   Phosphate + Nicotinate D-ribonucleoside ⇌ H+ + Niacin + Ribose 1-phosphate  (cytosol)
   Genes: 1739528_._3_._peg_._71

4. Nicotinate D-ribonucleotide:diphosphate phosphoribosyltransferase (rxn01265_c), EC 2.4.2.11
   PPi + Nicotinate ribonucleotide ⇌ PRPP + Niacin  (cytosol)
   Genes: 1739528_._3_._peg_._792 or 1739528_._3_._peg_._894

5. Nicotinate-nucleotide:pyrophosphate phosphoribosyltransferase (carboxylating) (rxn02402_c), EC 2.4.2.19
   H+ + PRPP + Quinolinate → CO2 + PPi + Nicotinate ribonucleotide  (cytosol)
   Genes: 1739528_._3_._peg_._217

6. ATP:nicotinamide-nucleotide adenylyltransferase (rxn02155_c), EC 2.7.7.1, 2.7.7.18
   ATP + Nicotinate ribonucleotide ⇌ PPi + Deamido-NAD  (cytosol)
   Genes: 1739528_._3_._peg_._1939 or 1739528_._3_._peg_._1939

7. deamido-NAD+:ammonia ligase (AMP-forming) (rxn00138_c), EC 6.3.1.5, 6.3.5.1
   ATP + NH3 + Deamido-NAD → NAD + PPi + AMP + 2 H+  (cytosol)
   Genes: 1739528_._3_._peg_._892

8. ATP:N-ribosylnicotinamide 5'-phosphotransferase (rxn01671_c), EC 2.7.1.22
   ATP + N-Ribosylnicotinamide ⇌ ADP + H+ + Nicotinamide ribonucleotide  (cytosol)
   Genes: 1739528_._3_._peg_._1814

9. ATP:nicotinamide-nucleotide adenylyltransferase (rxn00105_c), EC 2.7.7.1, 2.7.7.18
   ATP + Nicotinamide ribonucleotide ⇌ NAD + PPi  (cytosol)
   Genes: 1739528_._3_._peg_._1939

10. ATP:NAD+ 2'-phosphotransferase (rxn00077_c), EC 2.7.1.23
   ATP + NAD ⇌ NADP + ADP + H+  (cytosol)
   Genes: 1739528_._3_._peg_._1085